acyl carrier protein metabolism in Bacillus subtilis subsp. subtilis str. 168
Subsystem of Generated from BioCyc Pathway/Genome Database (Guilouf/Stage_IRISA), a genome-scale metabolic model of Bacillus subtilis subsp. subtilis str. 168. It holds 10 reactions and 1 gene.

1. 3.1.4.14-RXN-Holo-AsbD-Proteins/WATER//PANTETHEINE-P/Apo-AsbD-Proteins/PROTON.65. (_3.1.4.14-RXN-Holo-AsbD-Proteins/WATER//PANTETHEINE-P/Apo-AsbD-Proteins/PROTON.65.)
   a holo-[AsbD acyl-carrier protein] + H2O -> 4'-phosphopantetheine + an apo-AsbD acyl-carrier protein + H+  (CCO-CYTOSOL)

2. HOLO-ACP-SYNTH-RXN-Apo-AsbD-Proteins/CO-A//3-5-ADP/Holo-AsbD-Proteins/PROTON.58., EC 2.7.8.7
   an apo-AsbD acyl-carrier protein + CoA -> adenosine 3',5'-bisphosphate + a holo-[AsbD acyl-carrier protein] + H+  (CCO-CYTOSOL)
   Genes: acpS [BSU04620]

3. 3.1.4.14-RXN-PigJ/WATER//PANTETHEINE-P/Apo-PigJ/PROTON.42. (_3.1.4.14-RXN-PigJ/WATER//PANTETHEINE-P/Apo-PigJ/PROTON.42.)
   a holo-[PigJ acyl-carrier protein] + H2O -> 4'-phosphopantetheine + an apo-[PigJ acyl-carrier protein] + H+  (CCO-CYTOSOL)

4. HOLO-ACP-SYNTH-RXN-Apo-PigJ/CO-A//3-5-ADP/PigJ/PROTON.35., EC 2.7.8.7
   an apo-[PigJ acyl-carrier protein] + CoA -> adenosine 3',5'-bisphosphate + a holo-[PigJ acyl-carrier protein] + H+  (CCO-CYTOSOL)
   Genes: acpS [BSU04620]

5. 3.1.4.14-RXN-Holo-CmaA-peptidyl-carrier-protein/WATER//PANTETHEINE-P/CmaA-peptidyl-carrier-protein/PROTON.93. (_3.1.4.14-RXN-Holo-CmaA-peptidyl-carrier-protein/WATER//PANTETHEINE-P/CmaA-peptidyl-carrier-protein/PROTON.93.)
   a holo-[CmaA peptidyl-carrier-protein] + H2O -> 4'-phosphopantetheine + an apo-[CmaA peptidyl-carrier-protein] + H+  (CCO-CYTOSOL)

6. HOLO-ACP-SYNTH-RXN-CmaA-peptidyl-carrier-protein/CO-A//3-5-ADP/Holo-CmaA-peptidyl-carrier-protein/PROTON.86., EC 2.7.8.7
   an apo-[CmaA peptidyl-carrier-protein] + CoA -> adenosine 3',5'-bisphosphate + a holo-[CmaA peptidyl-carrier-protein] + H+  (CCO-CYTOSOL)
   Genes: acpS [BSU04620]

7. 3.1.4.14-RXN-Holo-CmaD-peptidyl-carrier-protein/WATER//PANTETHEINE-P/CmaD-peptidyl-carrier-protein/PROTON.93. (_3.1.4.14-RXN-Holo-CmaD-peptidyl-carrier-protein/WATER//PANTETHEINE-P/CmaD-peptidyl-carrier-protein/PROTON.93.)
   a holo-[CmaD peptidyl-carrier-protein] + H2O -> 4'-phosphopantetheine + an apo-[CmaD peptidyl-carrier-protein] + H+  (CCO-CYTOSOL)

8. HOLO-ACP-SYNTH-RXN-CmaD-peptidyl-carrier-protein/CO-A//3-5-ADP/Holo-CmaD-peptidyl-carrier-protein/PROTON.86., EC 2.7.8.7
   an apo-[CmaD peptidyl-carrier-protein] + CoA -> adenosine 3',5'-bisphosphate + a holo-[CmaD peptidyl-carrier-protein] + H+  (CCO-CYTOSOL)
   Genes: acpS [BSU04620]

9. 3.1.4.14-RXN (_3.1.4.14-RXN)
   a holo-[acyl-carrier protein] + H2O -> 4'-phosphopantetheine + an apo-[acyl-carrier protein] + H+  (CCO-CYTOSOL)

10. CoA:apo-[acyl-carrier-protein] pantetheinephosphotransferase (HOLO-ACP-SYNTH-RXN), EC 2.7.8.7
   an apo-[acyl-carrier protein] + CoA -> adenosine 3',5'-bisphosphate + a holo-[acyl-carrier protein] + H+  (CCO-CYTOSOL)
   Genes: acpS [BSU04620]